Organism: Mus musculus
Category: Metabolic

## Summary
A triglyceride (TG, triacylglycerol, TAG, or triacylglyceride) is an ester derived from glycerol and three fatty acids. Triglycerides are the main constituents of body fat in humans and other animals, as well as vegetable fat. They are also present in the blood to enable the bidirectional transference of adipose fat and blood glucose from the liver, and are a major component of human skin oils (Wikipedia). De novo biosynthesis of triglycerides is also known as the phosphatidic acid pathway, and it is mainly associated with the liver and adipose tissue. All membrane-localized enzymes are coloured dark green in the image. First, dihydroxyacetone phosphate (or glycerone phosphate) from glycolysis is used by the cytosolic enzyme glycerol-3-phosphate dehydrogenase [NAD(+)] to synthesize sn-glycerol 3-phosphate. Second, the mitochondrial outer membrane enzyme glycerol-3-phosphate acyltransferase esterifies an acyl-group to the sn-1 position of sn-glycerol 3-phosphate to form 1-acyl-sn-glycerol 3-phosphate (lysophosphatidic acid or LPA). The next three steps are localized to the endoplasmic reticulum membrane. The enzyme 1-acyl-sn-glycerol-3-phosphate acyltransferase converts LPA into phosphatidic acid (1,2-diacyl-sn-glycerol 3-phosphate) by esterifying an acyl-group to the sn-2 position of the glycerol backbone. Next, magnesium-dependent phosphatidate phosphatase catalyzes the conversion of phosphatidic acid into diacylglycerol. Last, the enzyme diacylglycerol O-acyltransferase synthesizes triacylglycerol from diacylglycerol and a fatty acyl-CoA.

## Reactions and transport
1. NADH + Dihydroxyacetone phosphate + Hydrogen Ion => NAD + Glycerol 3-phosphate; catalyst: Glycerol-3-phosphate dehydrogenase [NAD(+)], cytoplasmic (Gpd1)
2. alpha-Linolenoyl-CoA + Glycerol 3-phosphate => Coenzyme A + LPA(18:3(9Z,12Z,15Z)/0:0); catalyst: Glycerol-3-phosphate acyltransferase 1, mitochondrial (Gpam)
3. Transport: LPA(18:3(9Z,12Z,15Z)/0:0) [Mitochondrial Outer Membrane] => LPA(18:3(9Z,12Z,15Z)/0:0) [Endoplasmic Reticulum Membrane]
4. Dihomo-gamma-Linolenoyl-CoA + LPA(18:3(9Z,12Z,15Z)/0:0) => Coenzyme A + PA(18:3(9Z,12Z,15Z)/20:3(8Z,11Z,14Z)); catalyst: 1-acyl-sn-glycerol-3-phosphate acyltransferase beta (Agpat2)
5. Water + PA(18:3(9Z,12Z,15Z)/20:3(8Z,11Z,14Z)) => DG(18:3(9Z,12Z,15Z)/20:3(8Z,11Z,14Z)/0:0) + Phosphate; catalyst: Phosphatidate phosphatase LPIN1 (Lpin1)
6. Clupanodonoyl-CoA + DG(18:3(9Z,12Z,15Z)/20:3(8Z,11Z,14Z)/0:0) => Coenzyme A + TG(18:3(9Z,12Z,15Z)/20:3(8Z,11Z,14Z)/22:5(7Z,10Z,13Z,16Z,19Z)); catalyst: Diacylglycerol O-acyltransferase 1 (Dgat1)

## Linked pathways
Glycolysis via Dihydroxyacetone phosphate

## Proteins
Diacylglycerol O-acyltransferase 1 (Dgat1, Q9Z2A7); Glycerol-3-phosphate acyltransferase 1, mitochondrial (Gpam, Q61586); Phosphatidate phosphatase LPIN1 (Lpin1, Q91ZP3); 1-acyl-sn-glycerol-3-phosphate acyltransferase beta (Agpat2, Q8K3K7); Glycerol-3-phosphate dehydrogenase [NAD(+)], cytoplasmic (Gpd1, P13707)

## Metabolites
Clupanodonoyl-CoA; Coenzyme A; DG(18:3(9Z,12Z,15Z)/20:3(8Z,11Z,14Z)/0:0); Dihomo-gamma-Linolenoyl-CoA; Dihydroxyacetone phosphate; Glycerol 3-phosphate; Hydrogen Ion; LPA(18:3(9Z,12Z,15Z)/0:0); NAD; NADH; PA(18:3(9Z,12Z,15Z)/20:3(8Z,11Z,14Z)); Phosphate; TG(18:3(9Z,12Z,15Z)/20:3(8Z,11Z,14Z)/22:5(7Z,10Z,13Z,16Z,19Z)); Water; alpha-Linolenoyl-CoA

Pathway: De Novo Triacylglycerol Biosynthesis TG(18:3(9Z,12Z,15Z)/20:3(8Z,11Z,14Z)/22:5(7Z,10Z,13Z,16Z,19Z)) (SMP0067181, PW068191)